KBase model GCF_000184685.1: Pyruvate metabolism
Organism: Intrasporangium calvum DSM 43043
8 reactions and 12 genes.
The model file names no subsystems; reactions are grouped by the subsystem or pathway that their identifiers have in BiGG, VMH, KEGG or MetaCyc, so a group may be only a fragment of its pathway.

- 2 Cytochrome c3+ + L-Lactate ⇌ Pyruvate + 2 H+ + 2 Cytochrome c2+ in the cytosol. (S)-Lactate:ferricytochrome-c 2-oxidoreductase (EC 1.1.2.3), encoded by INTCA_RS10415 and INTCA_RS17900 and INTCA_RS16740. KEGG R00196.
- H2O + ATP + Pyruvate → Phosphate + AMP + Phosphoenolpyruvate + 3 H+ in the cytosol. ATP:pyruvate,water phosphotransferase (EC 2.7.9.2), encoded by INTCA_RS00805. KEGG R00199.
- ATP + Phosphate + Pyruvate ⇌ PPi + AMP + Phosphoenolpyruvate + 2 H+ in the cytosol. ATP:pyruvate,phosphate phosphotransferase (EC 2.7.9.1), encoded by INTCA_RS16810. KEGG R00206.
- H2O + Acetylphosphate → Phosphate + Acetate + H+ in the cytosol. Acetyl phosphate phosphohydrolase (EC 3.6.1.7), encoded by INTCA_RS11690. KEGG R00317.
- H2O + (R)-S-Lactoylglutathione → GSH + H+ + D-Lactate in the cytosol. (R)-S-Lactoylglutathione hydrolase (EC 3.1.2.6), encoded by INTCA_RS09355 and INTCA_RS18015. KEGG R01736.
- H2O + Acetyl-CoA + Glyoxalate → CoA + H+ + L-Malate in the cytosol. acetyl-CoA:glyoxylate C-acetyltransferase (thioester-hydrolysing, carboxymethyl-forming) (EC 2.3.3.9, 4.1.3.2), encoded by INTCA_RS04145. KEGG R00472.
- NAD + L-Malate → NADH + CO2 + Pyruvate in the cytosol. (S)-malate:NAD+ oxidoreductase (decarboxylating) (EC 1.1.1.38, 1.1.1.39), encoded by INTCA_RS12795. KEGG R00214.
- NADP + L-Malate → NADPH + CO2 + Pyruvate in the cytosol. (S)-Malate:NADP+ oxidoreductase(oxaloacetate-decarboxylating) (EC 1.1.1.40), encoded by INTCA_RS02960 and INTCA_RS14430. KEGG R00216.